Energy Production and Conversion in an organism or community that the file does not name
Subsystem of SRR9222102.asm1 (Gibbons-Lab/2021_microbiome_course_data), a genome-scale metabolic model of an organism or community that the file does not name. It holds 4 reactions and 3 genes.
The model file names no subsystems; reactions are grouped by the subsystem or pathway that their identifiers have in BiGG, VMH, KEGG or MetaCyc, so a group may be only a fragment of its pathway.

- H2O + Salicin 6-phosphate ⇌ 2-(Hydroxymethyl)phenol + Beta D glucose 6 phosphate in the cytosol. Salicin 6-phosphate glucohydrolase, encoded by k141_58_91.
- Glyceraldehyde 3-phosphate + NAD+ + Phosphate → 3-Phospho-D-glyceroyl phosphate + NADH + H+ in the cytosol. Glyceraldehyde-3-phosphate dehydrogenase, encoded by k141_21_46.
- ATP + Sedoheptulose 7-phosphate → ADP + Sedoheptulose 1,7-bisphosphate + H+ in the cytosol. Phosphofructokinase (s7p), encoded by k141_72_364.
- FAD + 2 H+ + Menaquinone 7 + Succinate → FADH2 + Fumarate + Menaquinol 7 in the cytosol. Succinate dehydrogenase dehydrogenase (menaquinone 8 as acceptor), no gene assigned.

Genes: k141_58_91, k141_21_46, k141_72_364